AGORA2 Clostridium bolteae 90B3: Valine, leucine, and isoleucine metabolism
Organism: Clostridium bolteae 90B3
28 reactions and 36 genes.

reaction | equation | compartment | EC | gene rule | PMID
(R)-2,3-Dihydroxy-3-methylpentanoate:NADP+ oxidoreductase | (R)-2,3-Dihydroxy-3-methylpentanoate + NADP+ ⇌ (R)-3-Hydroxy-3-methyl-2-oxopentanoate + H+ + NADPH | cytosol | 1.1.1.86 | (WP_002569357.1 or HMPREF1089_RS15020) or (WP_002569357.1 or HMPREF1089_RS15020) | -
(S)-2-Aceto-2-hydroxybutanoate isomerase | (S)-2-Aceto-2-hydroxybutanoate ⇌ (R)-3-Hydroxy-3-methyl-2-oxopentanoate | cytosol | 1.1.1.86, 5.4.99.3 | (WP_002569357.1 or HMPREF1089_RS15020) or (HMPREF1089_RS15020 or WP_002569357.1) | -
(R)-2-methylmalate dehydratase | (R)-2-Methylmalate ⇌ 2-Methylmaleate + H2O | cytosol | - | HMPREF1089_RS06145 | -
3-isopropylmalate/(R)-2-methylmalate dehydratase | 2-Methylmaleate + H2O ⇌ D-erythro-3-Methylmalate | cytosol | - | HMPREF1089_RS06145 | -
(2R,3S)-3-methylmalate:NAD+ oxidoreductase | D-erythro-3-Methylmalate + NAD+ → 2-Oxobutanoate + CO2 + NADH | cytosol | - | HMPREF1089_RS17390 or WP_002577611.1 or HMPREF1089_RS22590 | -
(S)-2-Aceto-2-hydroxybutanoate pyruvate-lyase (carboxylating) | 2-Oxobutanoate + Hydroxy ethyl Thiamin diphosphate ⇌ (S)-2-Aceto-2-hydroxybutanoate + Thiamine diphosphate | cytosol | 2.2.1.6 | (WP_002569358.1 or HMPREF1089_RS15025) and (HMPREF1089_RS22580 or HMPREF1089_RS20535) | -
pyruvatethiamin diphosphate acetaldehydetransferase | H+ + Pyruvate + Thiamine diphosphate → CO2 + Hydroxy ethyl Thiamin diphosphate | cytosol | 2.2.1.6 | (WP_002569358.1 or HMPREF1089_RS15025) and (HMPREF1089_RS20535 or HMPREF1089_RS22580) | -
2-Acetolactate pyruvate-lyase (carboxylating) | (S)-2-Acetolactate + Thiamine diphosphate ⇌ Hydroxy ethyl Thiamin diphosphate + Pyruvate | cytosol | 2.2.1.6 | (HMPREF1089_RS15025 or WP_002569358.1) and (HMPREF1089_RS22580 or HMPREF1089_RS20535) | -
acyl-CoA dehydrogenase (Isobutiryl-CoA) | 2 isobutyryl-CoA(4-) + O2 → 2 2-Methylprop-2-enoyl-CoA + 2 H2O | cytosol | 1.3.8.1 | HMPREF1089_RS26450 | -
dihydroxy-acid dehydratase (2,3-dihydroxy-3-methylbutanoate) | (R)-2,3-Dihydroxy-3-methylbutanoate → 3-methyl-2-oxobutanoate + H2O | cytosol | 4.2.1.9 | HMPREF1089_RS17740 or HMPREF1089_RS24455 or WP_002576431.1 or WP_002571664.1 or HMPREF1089_RS03865 or WP_002575868.1 or HMPREF1089_RS22585 or WP_002577324.1 | -
3-methyl-2-oxobutanoate synthase | 3-Carboxy-3-hydroxy-4-methylpentanoate + CoA + H+ ⇌ 3-methyl-2-oxobutanoate + Acetyl-CoA + H2O | cytosol | 2.3.3.13, 4.1.3.12 | WP_002568330.1 or HMPREF1089_RS23735 | -
Valine Transaminase | 2-Oxoglutarate + L-valine ⇌ 3-methyl-2-oxobutanoate + L-glutamate | cytosol | 2.6.1.42, 2.6.1.6 | HMPREF1089_RS24055 | -
Isoleucine Transaminase | 2-Oxoglutarate + L-isoleucine ⇌ 3-methyl-2-oxopentanoate + L-glutamate | cytosol | 2.6.1.42 | HMPREF1089_RS24055 | -
2-oxoisovalerate dehydrogenase (acylating; 3-methyl-2-oxopentanoate) | 3-methyl-2-oxopentanoate + CoA + NAD+ → 2-methylbutanoyl-CoA(4-) + CO2 + NADH | cytosol | 1.2.1.25 | - | -
(S)-2-methylbutanoyl-CoA:oxygen 2,3-oxidoreductase | 2 2-methylbutanoyl-CoA(4-) + O2 → 2 2-methylcrotonoyl-CoA(4-) + 2 H2O | cytosol | 1.3.8.1 | HMPREF1089_RS26450 | -
Leucine Transaminase | 2-Oxoglutarate + L-leucine ⇌ 4-methyl-2-oxopentanoate + L-glutamate | cytosol | 2.6.1.42, 2.6.1.6, 2.6.1.67 | HMPREF1089_RS24055 | -
2-oxoisovalerate dehydrogenase (acylating; 4-methyl-2-oxopentaoate) | 4-methyl-2-oxopentanoate + CoA + NAD+ ⇌ CO2 + Isovaleryl-CoA + NADH | cytosol | 1.2.1.25 | - | -
Dihydroxy-acid dehydratase (2,3-dihydroxy-3-methylpentanoate) | (R)-2,3-Dihydroxy-3-methylpentanoate → 3-methyl-2-oxopentanoate + H2O | cytosol | 4.2.1.9 | HMPREF1089_RS03865 or WP_002576431.1 or HMPREF1089_RS24455 or WP_002571664.1 or HMPREF1089_RS17740 or WP_002577324.1 or HMPREF1089_RS22585 or WP_002575868.1 | -
3-isopropylmalate dehydrogenase (EC 1.1.1.85) | 3-Carboxy-2-hydroxy-4-methylpentanoate + NAD+ ⇌ 3-Carboxy-4-methyl-2-oxopentanoate + H+ + NADH | cytosol | 1.1.1.85 | (HMPREF1089_RS22590 or WP_002577611.1 or HMPREF1089_RS17390) or (HMPREF1089_RS17390 or WP_002577611.1 or HMPREF1089_RS22590) | -
2-Oxo-4-methyl-3-carboxypentanoate decarboxylation | 3-Carboxy-4-methyl-2-oxopentanoate + H+ → 4-methyl-2-oxopentanoate + CO2 | cytosol | 1.1.1.85 | WP_002577611.1 or HMPREF1089_RS17390 or HMPREF1089_RS22590 | -
3-isopropylmalate dehydratase | 3-Carboxy-2-hydroxy-4-methylpentanoate ⇌ 2-Isopropylmaleate + H2O | cytosol | 4.2.1.33 | (HMPREF1089_RS15005 or WP_002569354.1 or HMPREF1089_RS06800 or WP_002575378.1) or (HMPREF1089_RS15010 or WP_002575379.1 or WP_002574084.1 or HMPREF1089_RS06795) or ((HMPREF1089_RS15005 or WP_002569354.1 or WP_002575378.1 or HMPREF1089_RS06800) and (HMPREF1089_RS06795 or WP_002574084.1 or WP_002575379.1 or HMPREF1089_RS15010)) | -
2-isopropylmalate hydratase | 2-Isopropylmaleate + H2O ⇌ 3-Carboxy-3-hydroxy-4-methylpentanoate | cytosol | 4.2.1.33 | (HMPREF1089_RS15005 or WP_002575378.1 or HMPREF1089_RS06800 or WP_002569354.1) or (WP_002575379.1 or HMPREF1089_RS06795 or WP_002574084.1 or HMPREF1089_RS15010) or ((HMPREF1089_RS15005 or WP_002569354.1 or WP_002575378.1 or HMPREF1089_RS06800) and (HMPREF1089_RS15010 or WP_002575379.1 or WP_002574084.1 or HMPREF1089_RS06795)) | -
ketol-acid reductoisomerase (2,3-dihydroxy-3-methylbutanoate) | (R)-2,3-Dihydroxy-3-methylbutanoate + NADP+ ⇌ (S)-2-Acetolactate + H+ + NADPH | cytosol | 1.1.1.86 | (WP_002569357.1 or HMPREF1089_RS15020) or (HMPREF1089_RS15020 or WP_002569357.1) | -
(S)-2-Acetolactate isomerase | (S)-2-Acetolactate ⇌ 2-Oxo-3-hydroxyisovalerate | cytosol | 5.4.99.3, 1.1.1.86 | WP_002569357.1 or HMPREF1089_RS15020 | -
ketol-acid reductoisomerase (2,3-dihydroxy-3-methylbutanoate) | (R)-2,3-Dihydroxy-3-methylbutanoate + NADP+ ⇌ 2-Oxo-3-hydroxyisovalerate + H+ + NADPH | cytosol | 1.1.1.86 | (WP_002569357.1 or HMPREF1089_RS15020) or (HMPREF1089_RS15020 or WP_002569357.1) | -
2-Methylacetyl-CoA thiolase | 2-methylacetoacetyl-CoA(4-) + CoA → Acetyl-CoA + Propanoyl-CoA | cytosol | 2.3.1.16 | HMPREF1089_RS01820 or WP_002565501.1 or HMPREF1089_RS06485 or HMPREF1089_RS25800 | -
Methylcrotonyl-CoA carboxylase | 3-methylbut-2-enoyl-CoA(4-) + ATP + Bicarbonate ⇌ trans-3-methylglutaconyl-CoA(5-) + ADP + H+ + phosphate | cytosol | 6.4.1.4 | HMPREF1089_RS23140 | -
(2R,3S)-2-methylmalyl-CoA hydro-lyase (2-methylfumaryl-CoA-forming) | L-erythro-3-Methylmalyl-CoA ⇌ H2O + H+ + Mesaconyl-CoA | cytosol | - | HMPREF1089_RS03025 | -